Cardiolipin Biosynthesis CL(i-16:0/17:0/18:2(9Z,11Z)/21:0) (SMP0237841)

Organism: Homo sapiens
Category: Metabolite Pathway / Metabolic

Description
Cardiolipin (CL) is an important component of the inner mitochondrial membrane where it constitutes about 20% of the total lipid composition. It is essential for the optimal function of numerous enzymes that are involved in mitochondrial energy metabolism (Wikipedia). Cardiolipin biosynthesis occurs mainly in the mitochondria, but there also exists an alternative synthesis route for CDP-diacylglycerol that takes place in the endoplasmic reticulum. This second route may supplement this pathway. All membrane-localized enzymes are coloured dark green in the image. First, dihydroxyacetone phosphate (or glycerone phosphate) from glycolysis is used by the cytosolic enzyme glycerol-3-phosphate dehydrogenase [NAD(+)] to synthesize sn-glycerol 3-phosphate. Second, the mitochondrial outer membrane enzyme glycerol-3-phosphate acyltransferase esterifies an acyl-group to the sn-1 position of sn-glycerol 3-phosphate to form 1-acyl-sn-glycerol 3-phosphate (lysophosphatidic acid or LPA). Third, the enzyme 1-acyl-sn-glycerol-3-phosphate acyltransferase converts LPA into phosphatidic acid (PA or 1,2-diacyl-sn-glycerol 3-phosphate) by esterifying an acyl-group to the sn-2 position of the glycerol backbone. PA is then transferred to the inner mitochondrial membrane to continue cardiolipin synthesis. Fourth, magnesium-dependent phosphatidate cytidylyltransferase catalyzes the conversion of PA into CDP-diacylglycerol. Fifth, CDP-diacylglycerol--glycerol-3-phosphate 3-phosphatidyltransferase synthesizes phosphatidylglycerophosphate (PGP). Sixth, phosphatidylglycerophosphatase and protein-tyrosine phosphatase dephosphorylates PGP to form phosphatidylglycerol (PG). Last, cardiolipin synthase catalyzes the synthesis of cardiolipin by transferring a phosphatidyl group from a second CDP-diacylglycerol to PG. It requires a divalent metal cation cofactor.

Reactions among these elements
1. Dihydroxyacetone phosphate + NADH => Glycerol 3-phosphate + NAD; catalyst: Glycerol-3-phosphate dehydrogenase [NAD(+)], cytoplasmic (GPD1)

Proteins
Glycerol-3-phosphate dehydrogenase [NAD(+)], cytoplasmic (GPD1, P21695); 1-Acyl-sn-glycerol-3-phosphate acyltransferase epsilon (AGPAT5, Q9NUQ2); Phosphatidate cytidylyltransferase 2 (CDS2, O95674); CDP-diacylglycerol--glycerol-3-phosphate 3-phosphatidyltransferase, mitochondrial (PGS1, Q32NB8); Phosphatidylglycerophosphatase and protein-tyrosine phosphatase 1 (PTPMT1, Q8WUK0); Cardiolipin synthase (CRLS1, Q9UJA2); Glycerol-3-phosphate acyltransferase

Genes in the diagram
GPAM

Metabolites
Coenzyme A; Cytidine monophosphate; Cytidine triphosphate; Dihydroxyacetone phosphate; Glycerol 3-phosphate; Heptadecanoyl-CoA; Hydrogen Ion; Isohexadecanoyl-CoA; NAD; NADH; PG(16:0/16:0); Phosphate; Pyrophosphate; Water

References
PMID 16678169, PMID 21173190, PMID 22409430, PMID 18238778, PMID 16460752, PMID 24549054, PMID 7772607, PMID 14702039, PMID 17974005